Glycerophospholipid metabolism in Bacillus cereus ATCC 10876 (part 2 of 2)
Subsystem of AGORA2 Bacillus cereus ATCC 10876, a genome-scale metabolic model of Bacillus cereus ATCC 10876, version 2.01. It holds 200 reactions and 91 genes.

reaction | equation | compartment | EC | gene rule | PMID
PGSAI14: isotetradecanoyl-CDPdiacylglycerolsn-glycerol-3-phosphate 3-phosphatidyltransferase | CDP-1,2-diisotetradecanoylglycerol (12-methyl-tridecanoyl, iso-C14) + Glycerol 3-phosphate → CMP + H+ + Phosphatidylglycerophosphate (12-methyltridecanoyl, iso-C14) | cytosol | 2.7.8.5 | DJ50_RS09575 or WP_001052967.1 | -
PGPPI14: isotetradecanoyl-Phosphatidylglycerophosphate phosphohydrolase | H2O + Phosphatidylglycerophosphate (12-methyltridecanoyl, iso-C14) → Phosphatidylglycerol (12-methyltridecanoyl, iso-C14) + phosphate | cytosol | 3.1.3.27 | WP_000665094.1 or (DJ50_RS19830 or DJ50_RS24360 or DJ50_RS04050) | -
PSSAI14: isotetradecanoyl-CDPdiacylglycerol-serine O-phosphatidyltransferase | CDP-1,2-diisotetradecanoylglycerol (12-methyl-tridecanoyl, iso-C14) + L-serine → CMP + H+ + Phosphatidylserine (12-methyl-tridecanoyl, iso-C14) | cytosol | 2.7.8.8 | WP_033683825.1 or WP_000285418.1 or DJ50_RS23710 or DJ50_RS13575 or WP_000483083.1 or DJ50_RS25895 | -
PSDI14: isotetradecanoyl-phosphatidylserine decarboxylase | H+ + Phosphatidylserine (12-methyl-tridecanoyl, iso-C14) → CO2 + Phosphatidylethanolamine (12-methyl-tridecanoyl, iso-C14) | cytosol | 4.1.1.65 | DJ50_RS06180 | -
G3PATI15: isopentadecanoyl-glycerol-3-phosphate O-acyltransferase | Glycerol 3-phosphate + H+ + fa3coa,Iso-C15:0 CoA Isopentadecanoyl-CoA → 1-isopentadecanoyl-sn-glycerol 3-phosphate (13-methyl-tetradecanoyl, iso-C15) + CoA | cytosol | 2.3.1.15 | (WP_000258974.1 or WP_000610876.1) or (DJ50_RS08990 and DJ50_RS10515) | -
ACOAAGPATI15: isopentadecanoyl-1-acylglycerol-3-phosphate O-acyltransferase | 1-isopentadecanoyl-sn-glycerol 3-phosphate (13-methyl-tetradecanoyl, iso-C15) + fa3coa,Iso-C15:0 CoA Isopentadecanoyl-CoA → CoA + H+ + 1,2-diisopentadecanoyl-sn-glycerol 3-phosphate (13-methyl-tetradecanoyl, iso-C15) | cytosol | 2.3.1.51 | WP_000616577.1 or WP_000277767.1 or DJ50_RS29785 or DJ50_RS20150 | -
DASYNI15: isopentadecanoyl-phosphatidate cytidylyltransferase | CTP + H+ + 1,2-diisopentadecanoyl-sn-glycerol 3-phosphate (13-methyl-tetradecanoyl, iso-C15) → CDP-1,2-diisopentadecanoylglycerol (13-methyl-tetradecanoyl, iso-C15) + Diphosphate | cytosol | 2.7.7.41 | WP_000813592.1 or DJ50_RS09145 | -
PGSAI15: isopentadecanoyl-CDPdiacylglycerolsn-glycerol-3-phosphate 3-phosphatidyltransferase | CDP-1,2-diisopentadecanoylglycerol (13-methyl-tetradecanoyl, iso-C15) + Glycerol 3-phosphate → CMP + H+ + Phosphatidylglycerophosphate (13-methyltetradecanoyl, iso-C15) | cytosol | 2.7.8.5 | WP_001052967.1 or DJ50_RS09575 | -
PGPPI15: isopentadecanoyl-Phosphatidylglycerophosphate phosphohydrolase | H2O + Phosphatidylglycerophosphate (13-methyltetradecanoyl, iso-C15) → Phosphatidylglycerol (13-methyltetradecanoyl, iso-C15) + phosphate | cytosol | 3.1.3.27 | WP_000665094.1 or (DJ50_RS04050 or DJ50_RS24360 or DJ50_RS19830) | -
PSSAI15: isopentadecanoyl-CDPdiacylglycerol-serine O-phosphatidyltransferase | CDP-1,2-diisopentadecanoylglycerol (13-methyl-tetradecanoyl, iso-C15) + L-serine → CMP + H+ + Phosphatidylserine (13-methyl-tetradecanoyl, iso-C15) | cytosol | 2.7.8.8 | DJ50_RS25895 or WP_000483083.1 or WP_033683825.1 or WP_000285418.1 or DJ50_RS13575 or DJ50_RS23710 | -
PSDI15: isopentadecanoyl-phosphatidylserine decarboxylase | H+ + Phosphatidylserine (13-methyl-tetradecanoyl, iso-C15) → CO2 + Phosphatidylethanolamine (13-methyl-tetradecanoyl, iso-C15) | cytosol | 4.1.1.65 | DJ50_RS06180 | -
G3PATI16: isohexadecanoyl-glycerol-3-phosphate O-acyltransferase | Glycerol 3-phosphate + H+ + fa6coa,Iso-C16:0 CoA Isohexadecanoyl-CoA → 1-isohexadecanoyl-sn-glycerol 3-phosphate (14-methyl-pentadecanoyl, iso-C16) + CoA | cytosol | 2.3.1.15 | (WP_000610876.1 or WP_000258974.1) or (DJ50_RS10515 and DJ50_RS08990) | -
ACOAAGPATI16: isohexadecanoyl-1-acylglycerol-3-phosphate O-acyltransferase | 1-isohexadecanoyl-sn-glycerol 3-phosphate (14-methyl-pentadecanoyl, iso-C16) + fa6coa,Iso-C16:0 CoA Isohexadecanoyl-CoA → CoA + H+ + 1,2-diisohexadecanoyl-sn-glycerol 3-phosphate (14-methyl-pentadecanoyl, iso-C16) | cytosol | 2.3.1.51 | WP_000277767.1 or WP_000616577.1 or DJ50_RS20150 or DJ50_RS29785 | -
DASYNI16: isohexadecanoyl-phosphatidate cytidylyltransferase | CTP + H+ + 1,2-diisohexadecanoyl-sn-glycerol 3-phosphate (14-methyl-pentadecanoyl, iso-C16) → CDP-1,2-diisohexadecanoylglycerol (14-methyl-pentadecanoyl, iso-C16) + Diphosphate | cytosol | 2.7.7.41 | DJ50_RS09145 or WP_000813592.1 | -
PGSAI16: isohexadecanoyl-CDPdiacylglycerolsn-glycerol-3-phosphate 3-phosphatidyltransferase | CDP-1,2-diisohexadecanoylglycerol (14-methyl-pentadecanoyl, iso-C16) + Glycerol 3-phosphate → CMP + H+ + Phosphatidylglycerophosphate (14-methylpentadecanoyl, iso-C16) | cytosol | 2.7.8.5 | DJ50_RS09575 or WP_001052967.1 | -
PGPPI16: isohexadecanoyl-Phosphatidylglycerophosphate phosphohydrolase | H2O + Phosphatidylglycerophosphate (14-methylpentadecanoyl, iso-C16) → Phosphatidylglycerol (14-methylpentadecanoyl, iso-C16) + phosphate | cytosol | 3.1.3.27 | WP_000665094.1 or (DJ50_RS04050 or DJ50_RS24360 or DJ50_RS19830) | -
PSSAI16: isohexadecanoyl-CDPdiacylglycerol-serine O-phosphatidyltransferase | CDP-1,2-diisohexadecanoylglycerol (14-methyl-pentadecanoyl, iso-C16) + L-serine → CMP + H+ + Phosphatidylserine (14-methyl-pentadecanoyl, iso-C16) | cytosol | 2.7.8.8 | DJ50_RS25895 or WP_000483083.1 or WP_000285418.1 or DJ50_RS13575 or DJ50_RS23710 or WP_033683825.1 | -
PSDI16: isohexadecanoyl-phosphatidylserine decarboxylase | H+ + Phosphatidylserine (14-methyl-pentadecanoyl, iso-C16) → CO2 + Phosphatidylethanolamine (14-methyl-pentadecanoyl, iso-C16) | cytosol | 4.1.1.65 | DJ50_RS06180 | -
G3PATI17: isoheptadecanoyl-glycerol-3-phosphate O-acyltransferase | Glycerol 3-phosphate + fa11coa, Iso-C17:0 CoA Isoheptadecanoyl-CoA → 1-isoheptadecanoyl-sn-glycerol 3-phosphate (15-methyl-hexadecanoyl, iso-C17) + CoA | cytosol | 2.3.1.15 | (WP_000258974.1 or WP_000610876.1) or (DJ50_RS08990 and DJ50_RS10515) | -
ACOAAGPATI17: isoheptadecanoyl-1-acylglycerol-3-phosphate O-acyltransferase | 1-isoheptadecanoyl-sn-glycerol 3-phosphate (15-methyl-hexadecanoyl, iso-C17) + fa11coa, Iso-C17:0 CoA Isoheptadecanoyl-CoA → CoA + 1,2-diisoheptadecanoyl-sn-glycerol 3-phosphate (15-methyl-hexadecanoyl, iso-C17) | cytosol | 2.3.1.51 | DJ50_RS20150 or DJ50_RS29785 or WP_000277767.1 or WP_000616577.1 | -
DASYNI17: isoheptadecanoyl-phosphatidate cytidylyltransferase | CTP + H+ + 1,2-diisoheptadecanoyl-sn-glycerol 3-phosphate (15-methyl-hexadecanoyl, iso-C17) → CDP-1,2-diisoheptadecanoylglycerol (15-methyl-hexadecanoyl, iso-C17) + Diphosphate | cytosol | 2.7.7.41 | DJ50_RS09145 or WP_000813592.1 | -
PGSAI17: isoheptadecanoyl-CDPdiacylglycerolsn-glycerol-3-phosphate 3-phosphatidyltransferase | CDP-1,2-diisoheptadecanoylglycerol (15-methyl-hexadecanoyl, iso-C17) + Glycerol 3-phosphate → CMP + H+ + Phosphatidylglycerophosphate (15-methyl-hexadecanoyl, iso-C17) | cytosol | 2.7.8.5 | WP_001052967.1 or DJ50_RS09575 | -
PGPPI17: isoheptadecanoyl-Phosphatidylglycerophosphate phosphohydrolase | H2O + Phosphatidylglycerophosphate (15-methyl-hexadecanoyl, iso-C17) → Phosphatidylglycerol (15-methyl-hexadecanoyl, iso-C17) + phosphate | cytosol | 3.1.3.27 | WP_000665094.1 or (DJ50_RS19830 or DJ50_RS04050 or DJ50_RS24360) | -
PSSAI17: isoheptadecanoyl-CDPdiacylglycerol-serine O-phosphatidyltransferase | CDP-1,2-diisoheptadecanoylglycerol (15-methyl-hexadecanoyl, iso-C17) + L-serine → CMP + H+ + Phosphatidylserine (15-methyl-hexadecanoyl, iso-C17) | cytosol | 2.7.8.8 | DJ50_RS25895 or WP_000483083.1 or DJ50_RS13575 or WP_000285418.1 or DJ50_RS23710 or WP_033683825.1 | -
PSDI17: isoheptadecanoyl-phosphatidylserine decarboxylase | H+ + Phosphatidylserine (15-methyl-hexadecanoyl, iso-C17) → CO2 + Phosphatidylethanolamine (15-methyl-hexadecanoyl, iso-C17) | cytosol | 4.1.1.65 | DJ50_RS06180 | -
G3PCT: glycerol-3-phosphate cytidylyltransferase | CTP + Glycerol 3-phosphate + H+ → CDPglycerol + Diphosphate | cytosol | 2.7.7.39 | - | -
G3PD1: Glycerol-3-Phosphate Dehydrogenase (NAD) | Glycerol 3-phosphate + NAD+ ⇌ Dihydroxyacetone phosphate + H+ + NADH | cytosol | 1.1.1.94 | DJ50_RS23265 or DJ50_RS23265 | -
ALKP: Alkaline Phosphatase | Dihydroxyacetone phosphate + H2O → glycerone + phosphate | cytosol | 3.1.3.1 | WP_000935920.1 or WP_000880691.1 or WP_000714912.1 or WP_000418924.1 or WP_000437066.1 or DJ50_RS06140 or WP_000454754.1 or WP_000434874.1 or DJ50_RS15940 | -
DHAK: dihydroxyacetone kinase | ATP + glycerone → ADP + Dihydroxyacetone phosphate + H+ | cytosol | 2.7.1.29 | DJ50_RS30680 | -
GPOAT: Acyl-CoA:glycerone-phosphate O-acyltransferase | Acyl coenzyme A + Dihydroxyacetone phosphate ⇌ 1-acylglycerone 3-phosphate(2-) + CoA + H+ | cytosol | - | WP_001121534.1 or DJ50_RS02945 | -
G3PD2: glycerol-3-phosphate dehydrogenase (NADP) | Glycerol 3-phosphate + NADP+ → Dihydroxyacetone phosphate + H+ + NADPH | cytosol | 1.1.1.94 | DJ50_RS23265 or DJ50_RS23265 | -
G3PD5: glycerol-3-phosphate dehydrogenase (ubiquinone-8) | Glycerol 3-phosphate + Ubiquinone-8 → Dihydroxyacetone phosphate + Ubiquinol-8 | cytosol | 1.1.99.5 | WP_000161762.1 or WP_000672831.1 | -
G3PD6: glycerol-3-phosphate dehydrogenase (menaquinone-8) | Glycerol 3-phosphate + Menaquinone 8 → Dihydroxyacetone phosphate + Menaquinol 8 | cytosol | 1.1.99.5 | DJ50_RS25570 | -
G3PD7: glycerol-3-phosphate dehydrogenase (demethylmenaquinone-8) | 2-Demethylmenaquinone 8 + Glycerol 3-phosphate → 2-Demethylmenaquinol 8 + Dihydroxyacetone phosphate | cytosol | 1.1.99.5 | DJ50_RS25570 | -
G3PD8i: glycerol 3 phosphate dehydrogenase FAD irreversible | FAD + Glycerol 3-phosphate → Dihydroxyacetone phosphate + FADH2 | cytosol | - | DJ50_RS25570 or (WP_000161762.1 or WP_000672831.1) | -
PSSA140: Phosphatidylserine syntase (n-C14:0) | CDP-1,2-ditetradecanoylglycerol + L-serine → CMP + H+ + phosphatidylserine (ditetradecanoyl, n-C14:0) | cytosol | 2.7.8.8 | WP_000285418.1 or DJ50_RS13575 or DJ50_RS23710 or WP_033683825.1 or WP_000483083.1 or DJ50_RS25895 | -
PSD140: Phosphatidylserine decarboxylase (n-C14:0) | H+ + phosphatidylserine (ditetradecanoyl, n-C14:0) → CO2 + phosphatidylethanolamine (ditetradecanoyl, n-C14:0) | cytosol | 4.1.1.65 | DJ50_RS06180 | -
AIPDUDPMG: anteisopentadecanoyl-UDP-glucosyltransferase (monoglucosyl) | 1,2-Dianteisopentadecanoyl-sn-glycerol + UDPglucose ⇌ H+ + Monoglucosyl-1,2 dianteisopentadecanoylglycerol + UDP | cytosol | - | DJ50_RS28460 | -
AIPDUDPG: anteisopentadecanoyl-UDP-glucosyltransferase (diglucosyl) | Monoglucosyl-1,2 dianteisopentadecanoylglycerol + UDPglucose ⇌ Diglucosyl-1,2 dianteisopentadecanoylglycerol + H+ + UDP | cytosol | - | DJ50_RS28460 | -
APAT: apolipoprotein N acyl transferase | Acetyl-CoA + H2O + 2,3,4,5-Tetrahydrodipicolinate ⇌ N Acetyl L 2 amino 6 oxopimelate + CoA | cytosol | 2.3.1.- | 526980.3.5170.peg | -
CHCOAL: 6-carboxyhexanoate-CoA ligase | ATP + CoA + Pimelate → AMP + Pimeloyl-CoA + Diphosphate | cytosol | 6.2.1.14 | - | -
CTPF6PT: CTP:D-fructose-6-phosphate 1-phosphotransferase | CTP + D-Fructose 6-phosphate ⇌ CDP + D-Fructose 1,6-bisphosphate + H+ | cytosol | - | DJ50_RS00365 or WP_000148218.1 or DJ50_RS00360 | -
DABGGAH: 1,2-Diacyl-3-beta-D-galactosyl-sn-glycerol acylhydrolase | D-Galactosyldiacylglycerol + 2 H2O ⇌ Galactosylglycerol + 2 R total + 2 H+ | cytosol | - | DJ50_RS18090 | -
DAGK120: diacylglycerol kinase (n-C12:0) | 1,2-Diacyl-sn-glycerol (didodecanoyl, n-C12:0) + ATP → ADP + H+ + 1,2-didodecanoyl-sn-glycerol 3-phosphate | cytosol | 2.7.1.107 | DJ50_RS06370 or WP_000977679.1 or WP_000085766.1 or WP_000715469.1 | -
DAGK140: diacylglycerol kinase (n-C14:0) | 1,2-Diacyl-sn-glycerol (ditetradecanoyl, n-C14:0) + ATP → ADP + H+ + 1,2-ditetradecanoyl-sn-glycerol 3-phosphate | cytosol | 2.7.1.107 | WP_000085766.1 or WP_000977679.1 or DJ50_RS06370 or WP_000715469.1 | -
DAGK141: diacylglycerol kinase (n-C14:1) | 1,2-Diacyl-sn-glycerol (ditetradec-7-enoyl, n-C14:1) + ATP → ADP + H+ + 1,2-ditetradec-7-enoyl-sn-glycerol 3-phosphate | cytosol | 2.7.1.107 | WP_000085766.1 or WP_000977679.1 or DJ50_RS06370 or WP_000715469.1 | -
DAGK160: diacylglycerol kinase (n-C16:0) | 1,2-Diacyl-sn-glycerol (dihexadecanoyl, n-C16:0) + ATP → ADP + H+ + 1,2-dihexadecanoyl-sn-glycerol 3-phosphate | cytosol | 2.7.1.107 | WP_000977679.1 or DJ50_RS06370 or WP_000085766.1 or WP_000715469.1 | -
DAGK161: diacylglycerol kinase (n-C16:1) | 1,2-Diacyl-sn-glycerol (dihexadec-9-enoyl, n-C16:1) + ATP → ADP + H+ + 1,2-dihexadec-9-enoyl-sn-glycerol 3-phosphate | cytosol | 2.7.1.107 | WP_000977679.1 or DJ50_RS06370 or WP_000085766.1 or WP_000715469.1 | -
DAGK180: diacylglycerol kinase (n-C18:0) | 1,2-Diacyl-sn-glycerol (dioctadecanoyl, n-C18:0) + ATP → ADP + H+ + 1,2-dioctadecanoyl-sn-glycerol 3-phosphate | cytosol | 2.7.1.107 | WP_000715469.1 or WP_000977679.1 or DJ50_RS06370 or WP_000085766.1 | -
DAGK181: diacylglycerol kinase (n-C18:1) | 1,2-Diacyl-sn-glycerol (dioctadec-11-enoyl, n-C18:1) + ATP → ADP + H+ + 1,2-dioctadec-11-enoyl-sn-glycerol 3-phosphate | cytosol | 2.7.1.107 | WP_000085766.1 or WP_000977679.1 or DJ50_RS06370 or WP_000715469.1 | -
EPCTX: Ethanolamine-Phosphate Cytidylyltransferase | (2-Aminoethyl)phosphonate + CTP + H+ → CMP-2-aminoethylphosphonate + Diphosphate | cytosol | 2.7.7.14 | DJ50_RS06210 | -
GPDDA1: Glycerophosphodiester Phosphodiesterase (Glycerophosphocholine) | sn-Glycero-3-phosphocholine + H2O → Choline + Glycerol 3-phosphate + H+ | cytosol | 3.1.4.2, 3.1.4.46 | (DJ50_RS02790 or DJ50_RS27980 or WP_001037572.1 or DJ50_RS12315 or DJ50_RS11190 or DJ50_RS07040 or WP_001033578.1 or WP_001164705.1 or WP_000725657.1 or WP_001226334.1) or (DJ50_RS13655 or DJ50_RS17530) | -
CHOLDH: Choline dehydrogenase (NADP) | Choline + NADP+ ⇌ betaine aldehyde + H+ + NADPH | cytosol | - | DJ50_RS17610 or DJ50_RS20025 or WP_000644530.1 or WP_000901746.1 or WP_001158677.1 or WP_000645241.1 or DJ50_RS06025 | -
HMR_0634: Phosphatidylcholine:Sterol O-Acyltransferase | cholesterol + Phosphatidylcholine → lysophosphatidylcholine + cholesterol ester | cytosol | 2.3.1.43 | DJ50_RS07310 or WP_001077288.1 | -
LPCHOL23AM: Lysolecithin 2,3-acylmutase | 2-Acyl-Sn-Glycero-3-Phosphocholine ⇌ lysophosphatidylcholine | cytosol | - | WP_000521476.1 or DJ50_RS29970 | -
HMR_7606: Lysoplasmalogen Ethanolamine Phosphohydrolase | 1-(1-Alkenyl)-Sn-Glycero-3-Phosphoethanolamine + H2O → 1-(1-Alkenyl)-Sn-Glycerol + O-phosphonatoethanaminium(1-) + H+ | cytosol | 3.1.4.38 | WP_000676788.1 | -
PETHCT: Phosphoethanolamine Cytidyltransferase | CTP + O-phosphonatoethanaminium(1-) + H+ → CDP-ethanolamine(1-) + Diphosphate | cytosol | 2.7.7.14 | DJ50_RS06210 | -
AGLPET: Alkyl Acylglycerol Phosphoethanolamine Transferase | 1-alkyl 2-acylglycerol + CDP-ethanolamine(1-) + H+ → 1-alkyl 2-acylglycerol 3-phosphoethanolamine + CMP + H2O | cytosol | - | DJ50_RS08685 or WP_000893060.1 | -
IAHDGK: anteisoheptadecanoyl-Diacylglycerol kinase | 1,2-Dianteisoheptadecanoyl-sn-glycerol + ATP → ADP + H+ + 1,2-dianteisoheptadecanoyl-sn-glycerol 3-phosphate (14-methyl-hexadecanoyl, anteiso-C17) | cytosol | 2.7.1.107 | WP_000977679.1 or DJ50_RS06370 or WP_000085766.1 or WP_000715469.1 | -
IAPDGK: anteisopentadecanoyl-Diacylglycerol kinase | 1,2-Dianteisopentadecanoyl-sn-glycerol + ATP → ADP + H+ + 1,2-dianteisopentadecanoyl-sn-glycerol 3-phosphate (12-methyl-tetradecanoyl, anteiso-C15) | cytosol | 2.7.1.107 | WP_000085766.1 or WP_000977679.1 or DJ50_RS06370 or WP_000715469.1 | -
IHDGK: isoheptadecanoyl-Diacylglycerol kinase | 1,2-Diisoheptadecanoyl-sn-glycerol + ATP → ADP + H+ + 1,2-diisoheptadecanoyl-sn-glycerol 3-phosphate (15-methyl-hexadecanoyl, iso-C17) | cytosol | 2.7.1.107 | WP_000715469.1 or DJ50_RS06370 or WP_000977679.1 or WP_000085766.1 | -
IHXDGK: isohexadecanoyl-Diacylglycerol kinase | 1,2-Diisohexadecanoyl-sn-glycerol + ATP → ADP + H+ + 1,2-diisohexadecanoyl-sn-glycerol 3-phosphate (14-methyl-pentadecanoyl, iso-C16) | cytosol | 2.7.1.107 | WP_000715469.1 or WP_000977679.1 or DJ50_RS06370 or WP_000085766.1 | -
IPDGK: isopentadecanoyl-Diacylglycerol kinase | 1,2-Diisopentadecanoyl-sn-glycerol + ATP → ADP + H+ + 1,2-diisopentadecanoyl-sn-glycerol 3-phosphate (13-methyl-tetradecanoyl, iso-C15) | cytosol | 2.7.1.107 | WP_000715469.1 or WP_000085766.1 or WP_000977679.1 or DJ50_RS06370 | -
ITDGK: isotetradecanoyl-Diacylglycerol kinase | 1,2-Diisotetradecanoyl-sn-glycerol + ATP → ADP + H+ + 1,2-diisotetradecanoyl-sn-glycerol 3-phosphate (12-methyl-tridecanoyl, iso-C14) | cytosol | 2.7.1.107 | WP_000085766.1 or DJ50_RS06370 or WP_000977679.1 or WP_000715469.1 | -
LPLIPAL1E120: Lysophospholipase L1 (2-acylglycerophosphoethanolamine, n-C12:0) | 1-Acyl-sn-glycero-3-phosphoethanolamine (n-C12:0) + H2O → laurate + sn-Glycero-3-phosphoethanolamine + H+ | cytosol | 3.1.1.5 | DJ50_RS21805 or DJ50_RS04060 | -
GPDDA2: Glycerophosphodiester phosphodiesterase (Glycerophosphoethanolamine) | sn-Glycero-3-phosphoethanolamine + H2O → Ethanolamine + Glycerol 3-phosphate + H+ | cytosol | 3.1.4.46 | (WP_001033578.1 or WP_001164705.1 or WP_000725657.1 or WP_001226334.1 or DJ50_RS02790 or DJ50_RS11190 or WP_001037572.1 or DJ50_RS27980 or DJ50_RS12315 or DJ50_RS07040) or (DJ50_RS13655 or DJ50_RS17530) | -
LPLIPAL1E140: Lysophospholipase L1 (2-acylglycerophosphoethanolamine, n-C14:0) | 1-Acyl-sn-glycero-3-phosphoethanolamine (n-C14:0) + H2O → sn-Glycero-3-phosphoethanolamine + H+ + tetradecanoate (n-C14:0) | cytosol | 3.1.1.5 | DJ50_RS21805 or DJ50_RS04060 | -
LPLIPAL1E141: Lysophospholipase L1 (2-acylglycerophosphoethanolamine, n-C14:1) | 1-Acyl-sn-glycero-3-phosphoethanolamine (n-C14:1) + H2O → sn-Glycero-3-phosphoethanolamine + H+ + tetradecenoate (n-C14:1) | cytosol | 3.1.1.5 | DJ50_RS04060 or DJ50_RS21805 | -
LPLIPAL1E160: Lysophospholipase L1 (2-acylglycerophosphoethanolamine, n-C16:0) | 1-Acyl-sn-glycero-3-phosphoethanolamine (n-C16:0) + H2O → sn-Glycero-3-phosphoethanolamine + H+ + Hexadecanoate (n-C16:0) | cytosol | 3.1.1.5 | DJ50_RS21805 or DJ50_RS04060 | -
LPLIPAL1E161: Lysophospholipase L1 (2-acylglycerophosphoethanolamine, n-C16:1) | 1-Acyl-sn-glycero-3-phosphoethanolamine (n-C16:1) + H2O → sn-Glycero-3-phosphoethanolamine + H+ + Hexadecenoate (n-C16:1) | cytosol | 3.1.1.5 | DJ50_RS04060 or DJ50_RS21805 | -
LPLIPAL1E180: Lysophospholipase L1 (2-acylglycerophosphoethanolamine, n-C18:0) | 1-Acyl-sn-glycero-3-phosphoethanolamine (n-C18:0) + H2O → sn-Glycero-3-phosphoethanolamine + H+ + octadecanoate (n-C18:0) | cytosol | 3.1.1.5 | DJ50_RS04060 or DJ50_RS21805 | -
LPLIPAL1E181: Lysophospholipase L1 (2-acylglycerophosphoethanolamine, n-C18:1) | 1-Acyl-sn-glycero-3-phosphoethanolamine (n-C18:1) + H2O → sn-Glycero-3-phosphoethanolamine + H+ + octadecenoate (n-C18:1) | cytosol | 3.1.1.5 | DJ50_RS04060 or DJ50_RS21805 | -
LPLIPAL1G120: Lysophospholipase L1 (2-acylglycerophosphoglycerol, n-C12:0) | 1-Acyl-sn-glycero-3-phosphoglycerol (n-C12:0) + H2O → laurate + Glycerophosphoglycerol + H+ | cytosol | 3.1.1.5 | DJ50_RS04060 or DJ50_RS21805 | -
GPDDA4: Glycerophosphodiester phosphodiesterase (Glycerophosphoglycerol) | Glycerophosphoglycerol + H2O → Glycerol 3-phosphate + Glycerol + H+ | cytosol | 3.1.4.46 | (WP_001033578.1 or WP_001164705.1 or WP_000725657.1 or WP_001226334.1 or DJ50_RS02790 or WP_001037572.1 or DJ50_RS27980 or DJ50_RS11190 or DJ50_RS12315 or DJ50_RS07040) or (DJ50_RS17530 or DJ50_RS13655) | -
LPLIPAL1G140: Lysophospholipase L1 (2-acylglycerophosphoglycerol, n-C14:0) | 1-Acyl-sn-glycero-3-phosphoglycerol (n-C14:0) + H2O → Glycerophosphoglycerol + H+ + tetradecanoate (n-C14:0) | cytosol | 3.1.1.5 | DJ50_RS04060 or DJ50_RS21805 | -
LPLIPAL1G141: Lysophospholipase L1 (2-acylglycerophosphoglycerol, n-C14:1) | 1-Acyl-sn-glycero-3-phosphoglycerol (n-C14:1) + H2O → Glycerophosphoglycerol + H+ + tetradecenoate (n-C14:1) | cytosol | 3.1.1.5 | DJ50_RS21805 or DJ50_RS04060 | -
LPLIPAL1G160: Lysophospholipase L1 (2-acylglycerophosphoglycerol, n-C16:0) | 1-Acyl-sn-glycero-3-phosphoglycerol (n-C16:0) + H2O → Glycerophosphoglycerol + H+ + Hexadecanoate (n-C16:0) | cytosol | 3.1.1.5 | DJ50_RS04060 or DJ50_RS21805 | -
LPLIPAL1G161: Lysophospholipase L1 (2-acylglycerophosphoglycerol, n-C16:1) | 1-Acyl-sn-glycero-3-phosphoglycerol (n-C16:1) + H2O → Glycerophosphoglycerol + H+ + Hexadecenoate (n-C16:1) | cytosol | 3.1.1.5 | DJ50_RS21805 or DJ50_RS04060 | -
LPLIPAL1G180: Lysophospholipase L1 (2-acylglycerophosphoglycerol, n-C18:0) | 1-Acyl-sn-glycero-3-phosphoglycerol (n-C18:0) + H2O → Glycerophosphoglycerol + H+ + octadecanoate (n-C18:0) | cytosol | 3.1.1.5 | DJ50_RS04060 or DJ50_RS21805 | -
LPLIPAL1G181: Lysophospholipase L1 (2-acylglycerophosphoglycerol, n-C18:1) | 1-Acyl-sn-glycero-3-phosphoglycerol (n-C18:1) + H2O → Glycerophosphoglycerol + H+ + octadecenoate (n-C18:1) | cytosol | 3.1.1.5 | DJ50_RS21805 or DJ50_RS04060 | -
LPLIPAL2A120: Lysophospholipase L2 (2-acylglycerophosphotidate, n-C12:0) | 2-dodecanoyl-sn-glycerol 3-phosphate + H2O → laurate + Glycerol 3-phosphate + 2 H+ | cytosol | 3.1.1.5 | DJ50_RS04060 or DJ50_RS21805 | -
LPLIPAL2A140: Lysophospholipase L2 (2-acylglycerophosphotidate, n-C14:0) | 2-tetradecanoyl-sn-glycerol 3-phosphate + H2O → Glycerol 3-phosphate + 2 H+ + tetradecanoate (n-C14:0) | cytosol | 3.1.1.5 | DJ50_RS04060 or DJ50_RS21805 | -
LPLIPAL2A141: Lysophospholipase L2 (2-acylglycerophosphotidate, n-C14:1) | 2-tetradec-7-enoyl-sn-glycerol 3-phosphate + H2O → Glycerol 3-phosphate + 2 H+ + tetradecenoate (n-C14:1) | cytosol | 3.1.1.5 | DJ50_RS04060 or DJ50_RS21805 | -
LPLIPAL2A160: Lysophospholipase L2 (2-acylglycerophosphotidate, n-C16:0) | 2-hexadecanoyl-sn-glycerol 3-phosphate + H2O → Glycerol 3-phosphate + 2 H+ + Hexadecanoate (n-C16:0) | cytosol | 3.1.1.5 | DJ50_RS04060 or DJ50_RS21805 | -
LPLIPAL2A161: Lysophospholipase L2 (2-acylglycerophosphotidate, n-C16:1) | 2-hexadec-9-enoyl-sn-glycerol 3-phosphate + H2O → Glycerol 3-phosphate + 2 H+ + Hexadecenoate (n-C16:1) | cytosol | 3.1.1.5 | DJ50_RS21805 or DJ50_RS04060 | -
LPLIPAL2A180: Lysophospholipase L2 (2-acylglycerophosphotidate, n-C18:0) | 2-octadecanoyl-sn-glycerol 3-phosphate + H2O → Glycerol 3-phosphate + 2 H+ + octadecanoate (n-C18:0) | cytosol | 3.1.1.5 | DJ50_RS21805 or DJ50_RS04060 | -
LPLIPAL2A181: Lysophospholipase L2 (2-acylglycerophosphotidate, n-C18:1) | 2-octadec-11-enoyl-sn-glycerol 3-phosphate + H2O → Glycerol 3-phosphate + 2 H+ + octadecenoate (n-C18:1) | cytosol | 3.1.1.5 | DJ50_RS21805 or DJ50_RS04060 | -
LPLIPAL2E120: Lysophospholipase L2 (2-acylglycerophosphoethanolamine, n-C12:0) | 2-Acyl-sn-glycero-3-phosphoethanolamine (n-C12:0) + H2O → laurate + sn-Glycero-3-phosphoethanolamine + H+ | cytosol | 3.1.1.5 | DJ50_RS21805 or DJ50_RS04060 | -
LPLIPAL2E140: Lysophospholipase L2 (2-acylglycerophosphoethanolamine, n-C14:0) | 2-Acyl-sn-glycero-3-phosphoethanolamine (n-C14:0) + H2O → sn-Glycero-3-phosphoethanolamine + H+ + tetradecanoate (n-C14:0) | cytosol | 3.1.1.5 | DJ50_RS04060 or DJ50_RS21805 | -
LPLIPAL2E141: Lysophospholipase L2 (2-acylglycerophosphoethanolamine, n-C14:1) | 2-Acyl-sn-glycero-3-phosphoethanolamine (n-C14:1) + H2O → sn-Glycero-3-phosphoethanolamine + H+ + tetradecenoate (n-C14:1) | cytosol | 3.1.1.5 | DJ50_RS04060 or DJ50_RS21805 | -
LPLIPAL2E160: Lysophospholipase L2 (2-acylglycerophosphoethanolamine, n-C16:0) | 2-Acyl-sn-glycero-3-phosphoethanolamine (n-C16:0) + H2O → sn-Glycero-3-phosphoethanolamine + H+ + Hexadecanoate (n-C16:0) | cytosol | 3.1.1.5 | DJ50_RS04060 or DJ50_RS21805 | -
LPLIPAL2E161: Lysophospholipase L2 (2-acylglycerophosphoethanolamine, n-C16:1) | 2-Acyl-sn-glycero-3-phosphoethanolamine (n-C16:1) + H2O → sn-Glycero-3-phosphoethanolamine + H+ + Hexadecenoate (n-C16:1) | cytosol | 3.1.1.5 | DJ50_RS04060 or DJ50_RS21805 | -
LPLIPAL2E180: Lysophospholipase L2 (2-acylglycerophosphoethanolamine, n-C18:0) | 2-Acyl-sn-glycero-3-phosphoethanolamine (n-C18:0) + H2O → sn-Glycero-3-phosphoethanolamine + H+ + octadecanoate (n-C18:0) | cytosol | 3.1.1.5 | DJ50_RS04060 or DJ50_RS21805 | -
LPLIPAL2E181: Lysophospholipase L2 (2-acylglycerophosphoethanolamine, n-C18:1) | 2-Acyl-sn-glycero-3-phosphoethanolamine (n-C18:1) + H2O → sn-Glycero-3-phosphoethanolamine + H+ + octadecenoate (n-C18:1) | cytosol | 3.1.1.5 | DJ50_RS21805 or DJ50_RS04060 | -
LPLIPAL2G120: Lysophospholipase L2 (2-acylglycerophosphoglycerol, n-C12:0) | 2-Acyl-sn-glycero-3-phosphoglycerol (n-C12:0) + H2O → laurate + Glycerophosphoglycerol + H+ | cytosol | 3.1.1.5 | DJ50_RS21805 or DJ50_RS04060 | -
LPLIPAL2G140: Lysophospholipase L2 (2-acylglycerophosphoglycerol, n-C14:0) | 2-Acyl-sn-glycero-3-phosphoglycerol (n-C14:0) + H2O → Glycerophosphoglycerol + H+ + tetradecanoate (n-C14:0) | cytosol | 3.1.1.5 | DJ50_RS21805 or DJ50_RS04060 | -
LPLIPAL2G141: Lysophospholipase L2 (2-acylglycerophosphoglycerol, n-C14:1) | 2-Acyl-sn-glycero-3-phosphoglycerol (n-C14:1) + H2O → Glycerophosphoglycerol + H+ + tetradecenoate (n-C14:1) | cytosol | 3.1.1.5 | DJ50_RS21805 or DJ50_RS04060 | -
LPLIPAL2G160: Lysophospholipase L2 (2-acylglycerophosphoglycerol, n-C16:0) | 2-Acyl-sn-glycero-3-phosphoglycerol (n-C16:0) + H2O → Glycerophosphoglycerol + H+ + Hexadecanoate (n-C16:0) | cytosol | 3.1.1.5 | DJ50_RS04060 or DJ50_RS21805 | -
LPLIPAL2G161: Lysophospholipase L2 (2-acylglycerophosphoglycerol, n-C16:1) | 2-Acyl-sn-glycero-3-phosphoglycerol (n-C16:1) + H2O → Glycerophosphoglycerol + H+ + Hexadecenoate (n-C16:1) | cytosol | 3.1.1.5 | DJ50_RS21805 or DJ50_RS04060 | -
LPLIPAL2G180: Lysophospholipase L2 (2-acylglycerophosphoglycerol, n-C18:0) | 2-Acyl-sn-glycero-3-phosphoglycerol (n-C18:0) + H2O → Glycerophosphoglycerol + H+ + octadecanoate (n-C18:0) | cytosol | 3.1.1.5 | DJ50_RS04060 or DJ50_RS21805 | -
LPLIPAL2G181: Lysophospholipase L2 (2-acylglycerophosphoglycerol, n-C18:1) | 2-Acyl-sn-glycero-3-phosphoglycerol (n-C18:1) + H2O → Glycerophosphoglycerol + H+ + octadecenoate (n-C18:1) | cytosol | 3.1.1.5 | DJ50_RS04060 or DJ50_RS21805 | -
MEAPCT: CTP:N-methylethanolamine-phosphate cytidylyltransferase | N-methylethanolaminium phosphate(1-) + CTP + H+ ⇌ CDP-N-methylethanolamine + Diphosphate | cytosol | - | DJ50_RS30100 or WP_000288286.1 | -